One subsystem of L_lactis_NZ9000 (DriesClose/Validation-PaRMMoSaHN), a genome-scale metabolic model of an organism or community that the file does not name: 6 reactions and 2 genes.

reaction | equation | compartment | EC | gene rule | PMID
UTP:alpha-D-glucose-1-phosphate uridylyltransferase | UTP + Glucose-1-phosphate ⇌ PPi + UDP-glucose | cytosol | 2.7.7.64, 2.7.7.9 | KDHFCO_05835 | -
alpha-D-Glucose 1-phosphate 1,6-phosphomutase | Glucose-1-phosphate ⇌ D-glucose-6-phosphate | cytosol | 5.4.2.2, 2.7.5.1 | - | -
D-Ribose 1,5-phosphomutase | Ribose 1-phosphate ⇌ ribose-5-phosphate | cytosol | 5.4.2.7, 2.7.5.6 | KDHFCO_08300 | -
alpha-D-Hexose 1-phosphate 1,6-phosphomutase | alpha-D-Hexose 1-phosphate ⇌ alpha-D-Hexose 6-phosphate | cytosol | 5.4.2.2, 2.7.5.1 | - | -
alpha-D-glucose 1,6-phosphomutase | Glucose-1-phosphate ⇌ beta-D-Glucose 6-phosphate | cytosol | 5.4.2.2, 2.7.5.1 | - | -
D-Ribose 1,5-phosphomutase | Ribose 1-phosphate ⇌ alpha-D-Ribose 5-phosphate | cytosol | 5.4.2.7, 2.7.5.6 | KDHFCO_08300 | -

Genes: KDHFCO_05835, KDHFCO_08300

Subsystem: UDP-alpha-D-glucose biosynthesis I